Path2Models BMID000000140312: Limonene and pinene degradation
Organism: Brachyspira hyodysenteriae (strain ATCC 49526 / WA1)
1 reaction and 1 gene.
The model assigns no subsystems; reactions are grouped by the KEGG pathway of their KEGG reaction, so a group may be only a fragment of its pathway. Arrows are two-way because the pipeline did not curate directions.

- H2O + perillyl aldehyde + NAD(+) <-> 2 H(+) + NADH(2-) + perillate in the intracellular. Aldehyde:NAD+ oxidoreductase (EC 1.2.1.3), encoded by BHWA1_00568.